Reactions with no subsystem in Komagataella phaffii GS115 (part 39 of 129)
Subsystem of modelPP_EST (edkerk/pcSecYeastSpecies), a genome-scale metabolic model of Komagataella phaffii GS115. It holds 18090 reactions and 849 genes.

reaction | equation | compartment | EC | gene rule | PMID
PAS_chr3_0735_ERAD3B: PAS_chr3_0735_ER no real function3 | PAS_chr3_0735_misf_G1 → PAS_chr3_0735_misf_G2 | endoplasmic reticulum | - | - | -
PAS_chr3_0735_ERAD4B: PAS_chr3_0735_ER no real function4 | PAS_chr3_0735_misf_G2 → PAS_chr3_0735_misf_G3 | endoplasmic reticulum | - | - | -
PAS_chr3_0735_ERAD5B: PAS chr3 0735 GPImisfoldII | PAS_chr3_0735_misf_G3 → PAS_chr3_0735_misf_G4 | endoplasmic reticulum | - | - | -
PAS_chr3_0735_ERADM_sec_Ubc6p_Ubc7p_Hrd1p_Hrd3p_Der1p_complex: PAS chr3 0735 sec Ubc6p Ubc7p Hrd1p Hrd3p Der1p complex | PAS_chr3_0735_misf_G4 → PAS_chr3_0735_misf_G5 | endoplasmic reticulum | - | - | -
PAS_chr3_0735_ERADM2_sec_Ubc6p_Ubc7p_Doa10p_complex | PAS_chr3_0735_misf_G4 → PAS_chr3_0735_misf_G5 | endoplasmic reticulum | - | - | -
PAS_chr3_0735_cycle_accumulation | PAS_chr3_0735_misf → PAS_chr3_0735_misf2 | endoplasmic reticulum | - | - | -
PAS_chr3_0735_cycle_accumulation_sec_acc_Kar2p_complex: PAS chr3 0735 cycle accumulation sec acc kar2p complex | 110 ATP + 110 H2O + PAS_chr3_0735_misf2 → 110 ADP + 110 Phosphate + 110 H+ + PAS_chr3_0735_misfolding_acc | endoplasmic reticulum | - | - | -
PAS_chr3_0735_ERAD7C_sec_Dsk2p_Rad23p_Uba1p_complex: PAS chr3 0735 ERAD sec Dsk2p Rad23p Uba1p complex | PAS_chr3_0735_misf_G6 → PAS_chr3_0735_misfolding | cytoplasm | - | - | -
PAS_chr3_0735_degradation_misfolding_c | PAS_chr3_0735_misfolding → PAS_chr3_0735_subunit | cytoplasm | - | - | -
r_PAS_chr3_0735_subunit_degradation | 526 H2O + 526 ATP + PAS_chr3_0735_subunit → 526 H+ + 526 Phosphate + 4 L-Glutamine + 12 L-Glutamate + 526 ADP + 16 L-Methionine + 36 L-Serine + 27 L-Alanine + 23 L-Aspartate + 18 Glycine + 16 L-Asparagine + 14 L-Arginine + 14 L-Tryptophan + 31 L-Phenylalanine + 16 L-Lysine + 19 L-Tyrosine + 19 L-Threonine + 10 L-Cysteine + 41 L-Leucine + 12 L-Histidine + 30 L-Valine + 20 L-Proline + 28 L-Isoleucine | cytoplasm | - | - | -
PAS_chr3_0735_COPII_TransM_ERGL1B_sec_Sec12p_Sar1p_Sec23p_Sec24p_Bet1p_Bos1p_complex: PAS_chr3_0735_COPII_TransM_ERGL1B_sec_Sec12p_Sar1p_Sec23p_Sec24p_Bet1p_Bos1p_complex Pre budding complex forming for soluble proteins | H2O + GTP + PAS_chr3_0735 → Phosphate + H+ + GDP + PAS_chr3_0735_COP_coated | endoplasmic reticulum | - | - | -
PAS_chr3_0735_COPII_TransM_ERGL1B_sec_Sec12p_Sar1p_Shl23p_Lst1p_Bet1p_Bos1p_complex: PAS_chr3_0735_COPII_TransM_ERGL1B_sec_Sec12p_Sar1p_Shl23p_Lst1p_Bet1p_Bos1p_complex Pre budding complex forming for soluble proteins | H2O + GTP + PAS_chr3_0735 → Phosphate + H+ + GDP + PAS_chr3_0735_COP_coated | endoplasmic reticulum | - | - | -
PAS_chr3_0735_Mature: PAS_chr3_0735 Mature | PAS_chr3_0735 → PAS_chr3_0735_mature | Golgi | - | - | -
PAS_chr3_0741_degradation_misfolding_c | PAS_chr3_0741_misfolding → PAS_chr3_0741_subunit | cytoplasm | - | - | -
r_PAS_chr3_0741_subunit_degradation | 581 H2O + 581 ATP + PAS_chr3_0741_subunit → 581 H+ + 581 Phosphate + 8 L-Glutamine + 31 L-Glutamate + 581 ADP + 5 L-Methionine + 45 L-Serine + 26 L-Alanine + 23 L-Aspartate + 21 Glycine + 21 L-Asparagine + 14 L-Arginine + 6 L-Tryptophan + 22 L-Phenylalanine + 31 L-Lysine + 27 L-Tyrosine + 25 L-Threonine + 44 L-Leucine + 6 L-Histidine + 35 L-Valine + 25 L-Proline + 33 L-Isoleucine | cytoplasm | - | - | -
PAS_chr3_0741_GLNG_Golgi_N_linked_glycosylation_I_sec_Och1p_complex: PAS chr3 0741 M8 GLNG Golgi N linked glycosylation I sec Och1p complex | 3 GDP-D-mannose + PAS_chr3_0741_M8 → 3 GDP + PAS_chr3_0741_M8_GNG_G1 | Golgi | - | - | -
PAS_chr3_0741_GLNG_Golgi_N_linked_glycosylation_II_sec_MPOLI_complex: PAS chr3 0741 M8 GLNG Golgi N linked glycosylation II sec MPOLI complex | 5.4 GDP-D-mannose + PAS_chr3_0741_M8_GNG_G1 → 5.4 GDP + PAS_chr3_0741_M8_GNG_G2 | Golgi | - | - | -
PAS_chr3_0741_GLNG_Golgi_N_linked_glycosylation_III_sec_MPoLII_complex: PAS chr3 0741 M8 GLNG Golgi N linked glycosylation III sec MPoLII complex | 18 GDP-D-mannose + PAS_chr3_0741_M8_GNG_G2 → 18 GDP + PAS_chr3_0741_M8_GNG_G3 | Golgi | - | - | -
PAS_chr3_0741_GLNG_Golgi_N_linked_glycosylation_II_sec_Mnn2pA_complex: PAS chr3 0741 M8 GLNG Golgi N linked glycosylation II sec Mnn2pA complex | 0.6 GDP-D-mannose + PAS_chr3_0741_M8_GNG_G3 → 0.6 GDP + PAS_chr3_0741_M8_GNG_G4 | Golgi | - | - | -
PAS_chr3_0741_Mature: PAS_chr3_0741_M8_GNG_G4 Mature | PAS_chr3_0741_M8_GNG_G4 → PAS_chr3_0741_M8_GNG_G4_mature | Golgi | - | - | -
PAS_chr3_0741_GLNG_Golgi_N_linked_glycosylation_II_sec_Mnn2pB_complex: PAS chr3 0741 M8 GLNG Golgi N linked glycosylation II sec Mnn2pB complex | 0.6 GDP-D-mannose + PAS_chr3_0741_M8_GNG_G3 → 0.6 GDP + PAS_chr3_0741_M8_GNG_G4 | Golgi | - | - | -
PAS_chr3_0741_GLNG_Golgi_N_linked_glycosylation_II_sec_Mnn2pC_complex: PAS chr3 0741 M8 GLNG Golgi N linked glycosylation II sec Mnn2pC complex | 0.6 GDP-D-mannose + PAS_chr3_0741_M8_GNG_G3 → 0.6 GDP + PAS_chr3_0741_M8_GNG_G4 | Golgi | - | - | -
PAS_chr3_0745_DSB_sec_BIP_NEFS_complex: PAS_chr3_0745_DSB_PDI_BIP_NEFS_complex Formation of folding complex with Kar2ATP and disulfide bond formation | 1.5 ATP + 1.5 H2O + PAS_chr3_0745 → 1.5 ADP + 1.5 Phosphate + 1.5 H+ + PAS_chr3_0745_Kar2ATPcplx | endoplasmic reticulum | - | - | -
PAS_chr3_0745_ERAD7C_sec_Dsk2p_Rad23p_Uba1p_complex: PAS chr3 0745 DSB ERAD sec Dsk2p Rad23p Uba1p complex | PAS_chr3_0745_DSB_misf_G6 → PAS_chr3_0745_misfolding | cytoplasm | - | - | -
PAS_chr3_0745_degradation_misfolding_c | PAS_chr3_0745_misfolding → PAS_chr3_0745_subunit | cytoplasm | - | - | -
r_PAS_chr3_0745_subunit_degradation | 78 H2O + 78 ATP + PAS_chr3_0745_subunit → 78 H+ + 78 Phosphate + 5 L-Glutamine + 4 L-Glutamate + 78 ADP + 3 L-Methionine + 4 L-Serine + 3 L-Alanine + 5 L-Aspartate + 4 Glycine + 2 L-Asparagine + L-Arginine + 2 L-Phenylalanine + 8 L-Lysine + L-Tyrosine + L-Threonine + 6 L-Cysteine + 3 L-Leucine + 2 L-Valine + 5 L-Proline + 2 L-Isoleucine | cytoplasm | - | - | -
PAS_chr3_0745_Mature: PAS_chr3_0745_DSB Mature | PAS_chr3_0745_DSB → PAS_chr3_0745_DSB_mature | Golgi | - | - | -
PAS_chr3_0756_degradation_misfolding_c | PAS_chr3_0756_misfolding → PAS_chr3_0756_subunit | cytoplasm | - | - | -
r_PAS_chr3_0756_subunit_degradation | 370 H2O + 370 ATP + PAS_chr3_0756_subunit → 370 H+ + 370 Phosphate + 6 L-Glutamine + 13 L-Glutamate + 370 ADP + 9 L-Methionine + 27 L-Serine + 19 L-Alanine + 6 L-Aspartate + 23 Glycine + 8 L-Asparagine + 16 L-Arginine + 3 L-Tryptophan + 18 L-Phenylalanine + 16 L-Lysine + 13 L-Tyrosine + 21 L-Threonine + 2 L-Cysteine + 28 L-Leucine + 8 L-Histidine + 17 L-Valine + 10 L-Proline + 23 L-Isoleucine | cytoplasm | - | - | -
PAS_chr3_0756_GLNG_Golgi_N_linked_glycosylation_I_sec_Och1p_complex: PAS chr3 0756 M8 GLNG Golgi N linked glycosylation I sec Och1p complex | GDP-D-mannose + PAS_chr3_0756_M8 → GDP + PAS_chr3_0756_M8_GNG_G1 | Golgi | - | - | -
PAS_chr3_0756_GLNG_Golgi_N_linked_glycosylation_II_sec_MPOLI_complex: PAS chr3 0756 M8 GLNG Golgi N linked glycosylation II sec MPOLI complex | 1.8 GDP-D-mannose + PAS_chr3_0756_M8_GNG_G1 → 1.8 GDP + PAS_chr3_0756_M8_GNG_G2 | Golgi | - | - | -
PAS_chr3_0756_GLNG_Golgi_N_linked_glycosylation_III_sec_MPoLII_complex: PAS chr3 0756 M8 GLNG Golgi N linked glycosylation III sec MPoLII complex | 6 GDP-D-mannose + PAS_chr3_0756_M8_GNG_G2 → 6 GDP + PAS_chr3_0756_M8_GNG_G3 | Golgi | - | - | -
PAS_chr3_0756_GLNG_Golgi_N_linked_glycosylation_II_sec_Mnn2pA_complex: PAS chr3 0756 M8 GLNG Golgi N linked glycosylation II sec Mnn2pA complex | 0.2 GDP-D-mannose + PAS_chr3_0756_M8_GNG_G3 → 0.2 GDP + PAS_chr3_0756_M8_GNG_G4 | Golgi | - | - | -
PAS_chr3_0756_Mature: PAS_chr3_0756_M8_GNG_G4 Mature | PAS_chr3_0756_M8_GNG_G4 → PAS_chr3_0756_M8_GNG_G4_mature | Golgi | - | - | -
PAS_chr3_0756_GLNG_Golgi_N_linked_glycosylation_II_sec_Mnn2pB_complex: PAS chr3 0756 M8 GLNG Golgi N linked glycosylation II sec Mnn2pB complex | 0.2 GDP-D-mannose + PAS_chr3_0756_M8_GNG_G3 → 0.2 GDP + PAS_chr3_0756_M8_GNG_G4 | Golgi | - | - | -
PAS_chr3_0756_GLNG_Golgi_N_linked_glycosylation_II_sec_Mnn2pC_complex: PAS chr3 0756 M8 GLNG Golgi N linked glycosylation II sec Mnn2pC complex | 0.2 GDP-D-mannose + PAS_chr3_0756_M8_GNG_G3 → 0.2 GDP + PAS_chr3_0756_M8_GNG_G4 | Golgi | - | - | -
PAS_chr3_0763_misfold_ERAD_sec_Kar2p_complex: PAS chr3 0763 ERAD misfold sec Kar2p complex | 7 ATP + 7 H2O + PAS_chr3_0763 → 7 ADP + 7 Phosphate + 7 H+ + PAS_chr3_0763_misf | endoplasmic reticulum | - | - | -
PAS_chr3_0763_ERAD2B | PAS_chr3_0763_misf → PAS_chr3_0763_misf_G1 | endoplasmic reticulum | - | - | -
PAS_chr3_0763_ERAD3B: PAS_chr3_0763_ER no real function3 | PAS_chr3_0763_misf_G1 → PAS_chr3_0763_misf_G2 | endoplasmic reticulum | - | - | -
PAS_chr3_0763_ERAD4B: PAS_chr3_0763_ER no real function4 | PAS_chr3_0763_misf_G2 → PAS_chr3_0763_misf_G3 | endoplasmic reticulum | - | - | -
PAS_chr3_0763_ERAD5B: PAS chr3 0763 GPImisfoldII | PAS_chr3_0763_misf_G3 → PAS_chr3_0763_misf_G4 | endoplasmic reticulum | - | - | -
PAS_chr3_0763_ERADL_sec_Ubc6p_Ubc7p_Yos9p_Hrd1p_Hrd3p_Der1p_Usa1p_complex: PAS_chr3_0763_Survaliancecplx formation of misfoled protein_Yos9p_Hrd3p_Hrd1p_Usa1p_Der1p | PAS_chr3_0763_misf_G4 → PAS_chr3_0763_misf_G5 | endoplasmic reticulum | - | - | -
PAS_chr3_0763_cycle_accumulation | PAS_chr3_0763_misf → PAS_chr3_0763_misf2 | endoplasmic reticulum | - | - | -
PAS_chr3_0763_cycle_accumulation_sec_acc_Kar2p_complex: PAS chr3 0763 cycle accumulation sec acc kar2p complex | 70 ATP + 70 H2O + PAS_chr3_0763_misf2 → 70 ADP + 70 Phosphate + 70 H+ + PAS_chr3_0763_misfolding_acc | endoplasmic reticulum | - | - | -
PAS_chr3_0763_ERAD7C_sec_Dsk2p_Rad23p_Uba1p_complex: PAS chr3 0763 ERAD sec Dsk2p Rad23p Uba1p complex | PAS_chr3_0763_misf_G6 → PAS_chr3_0763_misfolding | cytoplasm | - | - | -
PAS_chr3_0763_degradation_misfolding_c | PAS_chr3_0763_misfolding → PAS_chr3_0763_subunit | cytoplasm | - | - | -
r_PAS_chr3_0763_subunit_degradation | 335 H2O + 335 ATP + PAS_chr3_0763_subunit → 335 H+ + 335 Phosphate + 7 L-Glutamine + 5 L-Glutamate + 335 ADP + 9 L-Methionine + 13 L-Serine + 40 L-Alanine + 4 L-Aspartate + 28 Glycine + 11 L-Asparagine + 10 L-Arginine + 8 L-Tryptophan + 20 L-Phenylalanine + 3 L-Lysine + 10 L-Tyrosine + 14 L-Threonine + 2 L-Cysteine + 23 L-Leucine + 4 L-Histidine + 14 L-Valine + 14 L-Proline + 20 L-Isoleucine | cytoplasm | - | - | -
PAS_chr3_0763_COPII_TransM_ERGL1B_sec_Sec12p_Sar1p_Sec23p_Sec24p_Bet1p_Bos1p_complex: PAS_chr3_0763_COPII_TransM_ERGL1B_sec_Sec12p_Sar1p_Sec23p_Sec24p_Bet1p_Bos1p_complex Pre budding complex forming for soluble proteins | H2O + GTP + PAS_chr3_0763 → Phosphate + H+ + GDP + PAS_chr3_0763_COP_coated | endoplasmic reticulum | - | - | -
PAS_chr3_0763_COPII_TransM_ERGL1B_sec_Sec12p_Sar1p_Shl23p_Lst1p_Bet1p_Bos1p_complex: PAS_chr3_0763_COPII_TransM_ERGL1B_sec_Sec12p_Sar1p_Shl23p_Lst1p_Bet1p_Bos1p_complex Pre budding complex forming for soluble proteins | H2O + GTP + PAS_chr3_0763 → Phosphate + H+ + GDP + PAS_chr3_0763_COP_coated | endoplasmic reticulum | - | - | -
PAS_chr3_0763_Mature: PAS_chr3_0763 Mature | PAS_chr3_0763 → PAS_chr3_0763_mature | Golgi | - | - | -
PAS_chr3_0765_folding_n: PAS_chr3_0765 folding into n | PAS_chr3_0765_peptide → PAS_chr3_0765_folding | nucleus | - | - | -
PAS_chr3_0765_misfold_n: PAS_chr3_0765 Misfolding | PAS_chr3_0765_folding → PAS_chr3_0765_misfolding | nucleus | - | - | -
PAS_chr3_0765_degradation_misfolding_n: PAS_chr3_0765 Misfolding | PAS_chr3_0765_misfolding → PAS_chr3_0765_subunit | nucleus | - | - | -
PAS_chr3_0769_degradation_misfolding_c | PAS_chr3_0769_misfolding → PAS_chr3_0769_subunit | cytoplasm | - | - | -
r_PAS_chr3_0769_subunit_degradation | 396 H2O + 396 ATP + PAS_chr3_0769_subunit → 396 H+ + 396 Phosphate + 13 L-Glutamine + 12 L-Glutamate + 396 ADP + 14 L-Methionine + 33 L-Serine + 18 L-Alanine + 5 L-Aspartate + 18 Glycine + 16 L-Asparagine + 11 L-Arginine + 5 L-Tryptophan + 18 L-Phenylalanine + 22 L-Lysine + 7 L-Tyrosine + 33 L-Threonine + 3 L-Cysteine + 19 L-Leucine + 2 L-Histidine + 24 L-Valine + 11 L-Proline + 22 L-Isoleucine | cytoplasm | - | - | -
PAS_chr3_0769_GLNG_Golgi_N_linked_glycosylation_I_sec_Och1p_complex: PAS chr3 0769 OG M1 M8 GLNG Golgi N linked glycosylation I sec Och1p complex | GDP-D-mannose + PAS_chr3_0769_OG_M1_M8 → GDP + PAS_chr3_0769_OG_M1_M8_GNG_G1 | Golgi | - | - | -
PAS_chr3_0769_GLNG_Golgi_N_linked_glycosylation_II_sec_MPOLI_complex: PAS chr3 0769 OG M1 M8 GLNG Golgi N linked glycosylation II sec MPOLI complex | 1.8 GDP-D-mannose + PAS_chr3_0769_OG_M1_M8_GNG_G1 → 1.8 GDP + PAS_chr3_0769_OG_M1_M8_GNG_G2 | Golgi | - | - | -
PAS_chr3_0769_GLNG_Golgi_N_linked_glycosylation_III_sec_MPoLII_complex: PAS chr3 0769 OG M1 M8 GLNG Golgi N linked glycosylation III sec MPoLII complex | 6 GDP-D-mannose + PAS_chr3_0769_OG_M1_M8_GNG_G2 → 6 GDP + PAS_chr3_0769_OG_M1_M8_GNG_G3 | Golgi | - | - | -
PAS_chr3_0769_GLNG_Golgi_N_linked_glycosylation_II_sec_Mnn2pA_complex: PAS chr3 0769 OG M1 M8 GLNG Golgi N linked glycosylation II sec Mnn2pA complex | 0.2 GDP-D-mannose + PAS_chr3_0769_OG_M1_M8_GNG_G3 → 0.2 GDP + PAS_chr3_0769_OG_M1_M8_GNG_G4 | Golgi | - | - | -
PAS_chr3_0769_GLOG_Golgi_O_linked_manosylation_I_sec_KTR_complex: PAS chr3 0769 OG M1 M8 GNG G4 GLOG Golgi O linked manosylation I sec KTR complex | 6 GDP-D-mannose + PAS_chr3_0769_OG_M1_M8_GNG_G4 → 6 GDP + PAS_chr3_0769_OG_M1_M8_GNG_G4_GOG_G1 | Golgi | - | - | -
PAS_chr3_0769_Mature: PAS_chr3_0769_OG_M1_M8_GNG_G4_GOG_G1 Mature | PAS_chr3_0769_OG_M1_M8_GNG_G4_GOG_G1 → PAS_chr3_0769_OG_M1_M8_GNG_G4_GOG_G1_mature | Golgi | - | - | -
PAS_chr3_0769_GLNG_Golgi_N_linked_glycosylation_II_sec_Mnn2pB_complex: PAS chr3 0769 OG M1 M8 GLNG Golgi N linked glycosylation II sec Mnn2pB complex | 0.2 GDP-D-mannose + PAS_chr3_0769_OG_M1_M8_GNG_G3 → 0.2 GDP + PAS_chr3_0769_OG_M1_M8_GNG_G4 | Golgi | - | - | -
PAS_chr3_0769_GLNG_Golgi_N_linked_glycosylation_II_sec_Mnn2pC_complex: PAS chr3 0769 OG M1 M8 GLNG Golgi N linked glycosylation II sec Mnn2pC complex | 0.2 GDP-D-mannose + PAS_chr3_0769_OG_M1_M8_GNG_G3 → 0.2 GDP + PAS_chr3_0769_OG_M1_M8_GNG_G4 | Golgi | - | - | -
PAS_chr3_0799_folding_m: PAS_chr3_0799 folding into m | PAS_chr3_0799_peptide → PAS_chr3_0799_folding | mitochondrion | - | - | -
PAS_chr3_0799_misfold_m: PAS_chr3_0799 Misfolding | PAS_chr3_0799_folding → PAS_chr3_0799_misfolding | mitochondrion | - | - | -
PAS_chr3_0799_degradation_misfolding_m: PAS_chr3_0799 Misfolding | PAS_chr3_0799_misfolding → PAS_chr3_0799_subunit | mitochondrion | - | - | -
PAS_chr3_0808_folding_m: PAS_chr3_0808 folding into m | PAS_chr3_0808_peptide → PAS_chr3_0808_folding | mitochondrion | - | - | -
PAS_chr3_0808_misfold_m: PAS_chr3_0808 Misfolding | PAS_chr3_0808_folding → PAS_chr3_0808_misfolding | mitochondrion | - | - | -
PAS_chr3_0808_degradation_misfolding_m: PAS_chr3_0808 Misfolding | PAS_chr3_0808_misfolding → PAS_chr3_0808_subunit | mitochondrion | - | - | -
PAS_chr3_0819_folding_m: PAS_chr3_0819 folding into m | PAS_chr3_0819_peptide → PAS_chr3_0819_folding | mitochondrion | - | - | -
PAS_chr3_0819_misfold_m: PAS_chr3_0819 Misfolding | PAS_chr3_0819_folding → PAS_chr3_0819_misfolding | mitochondrion | - | - | -
PAS_chr3_0819_degradation_misfolding_m: PAS_chr3_0819 Misfolding | PAS_chr3_0819_misfolding → PAS_chr3_0819_subunit | mitochondrion | - | - | -
PAS_chr3_0821_misfold_ERAD_sec_Kar2p_complex: PAS chr3 0821 ERAD misfold sec Kar2p complex | 7 ATP + 7 H2O + PAS_chr3_0821 → 7 ADP + 7 Phosphate + 7 H+ + PAS_chr3_0821_misf | endoplasmic reticulum | - | - | -
PAS_chr3_0821_ERAD2B | PAS_chr3_0821_misf → PAS_chr3_0821_misf_G1 | endoplasmic reticulum | - | - | -
PAS_chr3_0821_ERAD3B: PAS_chr3_0821_ER no real function3 | PAS_chr3_0821_misf_G1 → PAS_chr3_0821_misf_G2 | endoplasmic reticulum | - | - | -
PAS_chr3_0821_ERAD4B: PAS_chr3_0821_ER no real function4 | PAS_chr3_0821_misf_G2 → PAS_chr3_0821_misf_G3 | endoplasmic reticulum | - | - | -
PAS_chr3_0821_ERAD5B: PAS chr3 0821 GPImisfoldII | PAS_chr3_0821_misf_G3 → PAS_chr3_0821_misf_G4 | endoplasmic reticulum | - | - | -
PAS_chr3_0821_ERADM_sec_Ubc6p_Ubc7p_Hrd1p_Hrd3p_Der1p_complex: PAS chr3 0821 sec Ubc6p Ubc7p Hrd1p Hrd3p Der1p complex | PAS_chr3_0821_misf_G4 → PAS_chr3_0821_misf_G5 | endoplasmic reticulum | - | - | -
PAS_chr3_0821_ERADM2_sec_Ubc6p_Ubc7p_Doa10p_complex | PAS_chr3_0821_misf_G4 → PAS_chr3_0821_misf_G5 | endoplasmic reticulum | - | - | -
PAS_chr3_0821_cycle_accumulation | PAS_chr3_0821_misf → PAS_chr3_0821_misf2 | endoplasmic reticulum | - | - | -
PAS_chr3_0821_cycle_accumulation_sec_acc_Kar2p_complex: PAS chr3 0821 cycle accumulation sec acc kar2p complex | 70 ATP + 70 H2O + PAS_chr3_0821_misf2 → 70 ADP + 70 Phosphate + 70 H+ + PAS_chr3_0821_misfolding_acc | endoplasmic reticulum | - | - | -
PAS_chr3_0821_ERAD7C_sec_Dsk2p_Rad23p_Uba1p_complex: PAS chr3 0821 ERAD sec Dsk2p Rad23p Uba1p complex | PAS_chr3_0821_misf_G6 → PAS_chr3_0821_misfolding | cytoplasm | - | - | -
PAS_chr3_0821_degradation_misfolding_c | PAS_chr3_0821_misfolding → PAS_chr3_0821_subunit | cytoplasm | - | - | -
r_PAS_chr3_0821_subunit_degradation | 310 H2O + 310 ATP + PAS_chr3_0821_subunit → 310 H+ + 310 Phosphate + 6 L-Glutamine + 2 L-Glutamate + 310 ADP + 8 L-Methionine + 21 L-Serine + 9 L-Alanine + 9 L-Aspartate + 7 Glycine + 10 L-Asparagine + 8 L-Arginine + 5 L-Tryptophan + 25 L-Phenylalanine + 13 L-Lysine + 21 L-Tyrosine + 11 L-Threonine + 2 L-Cysteine + 38 L-Leucine + 4 L-Histidine + 18 L-Valine + 6 L-Proline + 17 L-Isoleucine | cytoplasm | - | - | -
PAS_chr3_0821_COPII_TransM_ERGL1B_sec_Sec12p_Sar1p_Sec23p_Sec24p_Bet1p_Bos1p_complex: PAS_chr3_0821_COPII_TransM_ERGL1B_sec_Sec12p_Sar1p_Sec23p_Sec24p_Bet1p_Bos1p_complex Pre budding complex forming for soluble proteins | H2O + GTP + PAS_chr3_0821 → Phosphate + H+ + GDP + PAS_chr3_0821_COP_coated | endoplasmic reticulum | - | - | -
PAS_chr3_0821_COPII_TransM_ERGL1B_sec_Sec12p_Sar1p_Shl23p_Lst1p_Bet1p_Bos1p_complex: PAS_chr3_0821_COPII_TransM_ERGL1B_sec_Sec12p_Sar1p_Shl23p_Lst1p_Bet1p_Bos1p_complex Pre budding complex forming for soluble proteins | H2O + GTP + PAS_chr3_0821 → Phosphate + H+ + GDP + PAS_chr3_0821_COP_coated | endoplasmic reticulum | - | - | -
PAS_chr3_0821_Mature: PAS_chr3_0821 Mature | PAS_chr3_0821 → PAS_chr3_0821_mature | Golgi | - | - | -
PAS_chr3_0822_degradation_misfolding_c | PAS_chr3_0822_misfolding → PAS_chr3_0822_subunit | cytoplasm | - | - | -
r_PAS_chr3_0822_subunit_degradation | 1110 H2O + 1110 ATP + PAS_chr3_0822_subunit → 1110 H+ + 1110 Phosphate + 22 L-Glutamine + 41 L-Glutamate + 1110 ADP + 18 L-Methionine + 75 L-Serine + 29 L-Alanine + 49 L-Aspartate + 40 Glycine + 61 L-Asparagine + 42 L-Arginine + 11 L-Tryptophan + 40 L-Phenylalanine + 73 L-Lysine + 45 L-Tyrosine + 42 L-Threonine + 6 L-Cysteine + 120 L-Leucine + 11 L-Histidine + 31 L-Valine + 27 L-Proline + 72 L-Isoleucine | cytoplasm | - | - | -
PAS_chr3_0822_GLNG_Golgi_N_linked_glycosylation_I_sec_Och1p_complex: PAS chr3 0822 M8 GLNG Golgi N linked glycosylation I sec Och1p complex | 3 GDP-D-mannose + PAS_chr3_0822_M8 → 3 GDP + PAS_chr3_0822_M8_GNG_G1 | Golgi | - | - | -
PAS_chr3_0822_GLNG_Golgi_N_linked_glycosylation_II_sec_MPOLI_complex: PAS chr3 0822 M8 GLNG Golgi N linked glycosylation II sec MPOLI complex | 5.4 GDP-D-mannose + PAS_chr3_0822_M8_GNG_G1 → 5.4 GDP + PAS_chr3_0822_M8_GNG_G2 | Golgi | - | - | -
PAS_chr3_0822_GLNG_Golgi_N_linked_glycosylation_III_sec_MPoLII_complex: PAS chr3 0822 M8 GLNG Golgi N linked glycosylation III sec MPoLII complex | 18 GDP-D-mannose + PAS_chr3_0822_M8_GNG_G2 → 18 GDP + PAS_chr3_0822_M8_GNG_G3 | Golgi | - | - | -
PAS_chr3_0822_GLNG_Golgi_N_linked_glycosylation_II_sec_Mnn2pA_complex: PAS chr3 0822 M8 GLNG Golgi N linked glycosylation II sec Mnn2pA complex | 0.6 GDP-D-mannose + PAS_chr3_0822_M8_GNG_G3 → 0.6 GDP + PAS_chr3_0822_M8_GNG_G4 | Golgi | - | - | -
PAS_chr3_0822_Mature: PAS_chr3_0822_M8_GNG_G4 Mature | PAS_chr3_0822_M8_GNG_G4 → PAS_chr3_0822_M8_GNG_G4_mature | Golgi | - | - | -
PAS_chr3_0822_GLNG_Golgi_N_linked_glycosylation_II_sec_Mnn2pB_complex: PAS chr3 0822 M8 GLNG Golgi N linked glycosylation II sec Mnn2pB complex | 0.6 GDP-D-mannose + PAS_chr3_0822_M8_GNG_G3 → 0.6 GDP + PAS_chr3_0822_M8_GNG_G4 | Golgi | - | - | -
PAS_chr3_0822_GLNG_Golgi_N_linked_glycosylation_II_sec_Mnn2pC_complex: PAS chr3 0822 M8 GLNG Golgi N linked glycosylation II sec Mnn2pC complex | 0.6 GDP-D-mannose + PAS_chr3_0822_M8_GNG_G3 → 0.6 GDP + PAS_chr3_0822_M8_GNG_G4 | Golgi | - | - | -
PAS_chr3_0824_folding_m: PAS_chr3_0824 folding into m | PAS_chr3_0824_peptide → PAS_chr3_0824_folding | mitochondrion | - | - | -
PAS_chr3_0824_misfold_m: PAS_chr3_0824 Misfolding | PAS_chr3_0824_folding → PAS_chr3_0824_misfolding | mitochondrion | - | - | -
PAS_chr3_0824_degradation_misfolding_m: PAS_chr3_0824 Misfolding | PAS_chr3_0824_misfolding → PAS_chr3_0824_subunit | mitochondrion | - | - | -
PAS_chr3_0831_folding_m: PAS_chr3_0831 folding into m | PAS_chr3_0831_peptide → PAS_chr3_0831_folding | mitochondrion | - | - | -
PAS_chr3_0831_misfold_m: PAS_chr3_0831 Misfolding | PAS_chr3_0831_folding → PAS_chr3_0831_misfolding | mitochondrion | - | - | -
PAS_chr3_0831_degradation_misfolding_m: PAS_chr3_0831 Misfolding | PAS_chr3_0831_misfolding → PAS_chr3_0831_subunit | mitochondrion | - | - | -
PAS_chr3_0845_folding_m: PAS_chr3_0845 folding into m | PAS_chr3_0845_peptide → PAS_chr3_0845_folding | mitochondrion | - | - | -
PAS_chr3_0845_misfold_m: PAS_chr3_0845 Misfolding | PAS_chr3_0845_folding → PAS_chr3_0845_misfolding | mitochondrion | - | - | -
PAS_chr3_0845_degradation_misfolding_m: PAS_chr3_0845 Misfolding | PAS_chr3_0845_misfolding → PAS_chr3_0845_subunit | mitochondrion | - | - | -
PAS_chr3_0859_misfold_ERAD_sec_Kar2p_complex: PAS chr3 0859 ERAD misfold sec Kar2p complex | 5 ATP + 5 H2O + PAS_chr3_0859 → 5 ADP + 5 Phosphate + 5 H+ + PAS_chr3_0859_misf | endoplasmic reticulum | - | - | -
PAS_chr3_0859_ERAD2B | PAS_chr3_0859_misf → PAS_chr3_0859_misf_G1 | endoplasmic reticulum | - | - | -
PAS_chr3_0859_ERAD3B: PAS_chr3_0859_ER no real function3 | PAS_chr3_0859_misf_G1 → PAS_chr3_0859_misf_G2 | endoplasmic reticulum | - | - | -
PAS_chr3_0859_ERAD4B: PAS_chr3_0859_ER no real function4 | PAS_chr3_0859_misf_G2 → PAS_chr3_0859_misf_G3 | endoplasmic reticulum | - | - | -
PAS_chr3_0859_ERAD5B: PAS chr3 0859 GPImisfoldII | PAS_chr3_0859_misf_G3 → PAS_chr3_0859_misf_G4 | endoplasmic reticulum | - | - | -
PAS_chr3_0859_ERADM_sec_Ubc6p_Ubc7p_Hrd1p_Hrd3p_Der1p_complex: PAS chr3 0859 sec Ubc6p Ubc7p Hrd1p Hrd3p Der1p complex | PAS_chr3_0859_misf_G4 → PAS_chr3_0859_misf_G5 | endoplasmic reticulum | - | - | -
PAS_chr3_0859_ERADM2_sec_Ubc6p_Ubc7p_Doa10p_complex | PAS_chr3_0859_misf_G4 → PAS_chr3_0859_misf_G5 | endoplasmic reticulum | - | - | -
PAS_chr3_0859_cycle_accumulation | PAS_chr3_0859_misf → PAS_chr3_0859_misf2 | endoplasmic reticulum | - | - | -
PAS_chr3_0859_cycle_accumulation_sec_acc_Kar2p_complex: PAS chr3 0859 cycle accumulation sec acc kar2p complex | 50 ATP + 50 H2O + PAS_chr3_0859_misf2 → 50 ADP + 50 Phosphate + 50 H+ + PAS_chr3_0859_misfolding_acc | endoplasmic reticulum | - | - | -
PAS_chr3_0859_ERAD7C_sec_Dsk2p_Rad23p_Uba1p_complex: PAS chr3 0859 ERAD sec Dsk2p Rad23p Uba1p complex | PAS_chr3_0859_misf_G6 → PAS_chr3_0859_misfolding | cytoplasm | - | - | -
PAS_chr3_0859_degradation_misfolding_c | PAS_chr3_0859_misfolding → PAS_chr3_0859_subunit | cytoplasm | - | - | -
r_PAS_chr3_0859_subunit_degradation | 248 H2O + 248 ATP + PAS_chr3_0859_subunit → 248 H+ + 248 Phosphate + 4 L-Glutamine + 8 L-Glutamate + 248 ADP + 5 L-Methionine + 11 L-Serine + 16 L-Alanine + 7 L-Aspartate + 13 Glycine + 8 L-Asparagine + 6 L-Arginine + 2 L-Tryptophan + 17 L-Phenylalanine + 15 L-Lysine + 13 L-Tyrosine + 11 L-Threonine + 2 L-Cysteine + 27 L-Leucine + L-Histidine + 8 L-Valine + 7 L-Proline + 11 L-Isoleucine | cytoplasm | - | - | -
PAS_chr3_0859_COPII_TransM_ERGL1B_sec_Sec12p_Sar1p_Sec23p_Sec24p_Bet1p_Bos1p_complex: PAS_chr3_0859_COPII_TransM_ERGL1B_sec_Sec12p_Sar1p_Sec23p_Sec24p_Bet1p_Bos1p_complex Pre budding complex forming for soluble proteins | H2O + GTP + PAS_chr3_0859 → Phosphate + H+ + GDP + PAS_chr3_0859_COP_coated | endoplasmic reticulum | - | - | -
PAS_chr3_0859_COPII_TransM_ERGL1B_sec_Sec12p_Sar1p_Shl23p_Lst1p_Bet1p_Bos1p_complex: PAS_chr3_0859_COPII_TransM_ERGL1B_sec_Sec12p_Sar1p_Shl23p_Lst1p_Bet1p_Bos1p_complex Pre budding complex forming for soluble proteins | H2O + GTP + PAS_chr3_0859 → Phosphate + H+ + GDP + PAS_chr3_0859_COP_coated | endoplasmic reticulum | - | - | -
PAS_chr3_0859_Mature: PAS_chr3_0859 Mature | PAS_chr3_0859 → PAS_chr3_0859_mature | Golgi | - | - | -
PAS_chr3_0868_folding_p: PAS_chr3_0868 folding into p | PAS_chr3_0868_peptide → PAS_chr3_0868_folding | peroxisome | - | - | -
PAS_chr3_0868_misfold_p: PAS_chr3_0868 Misfolding | PAS_chr3_0868_folding → PAS_chr3_0868_misfolding | peroxisome | - | - | -
PAS_chr3_0868_degradation_misfolding_p: PAS_chr3_0868 Misfolding | PAS_chr3_0868_misfolding → PAS_chr3_0868_subunit | peroxisome | - | - | -
PAS_chr3_0882_degradation_misfolding_c | PAS_chr3_0882_misfolding → PAS_chr3_0882_subunit | cytoplasm | - | - | -
r_PAS_chr3_0882_subunit_degradation | 582 H2O + 582 ATP + PAS_chr3_0882_subunit → 582 H+ + 582 Phosphate + 10 L-Glutamine + 17 L-Glutamate + 582 ADP + 10 L-Methionine + 36 L-Serine + 15 L-Alanine + 15 L-Aspartate + 21 Glycine + 22 L-Asparagine + 10 L-Arginine + 9 L-Tryptophan + 33 L-Phenylalanine + 18 L-Lysine + 21 L-Tyrosine + 25 L-Threonine + 9 L-Cysteine + 79 L-Leucine + 15 L-Histidine + 26 L-Valine + 26 L-Proline + 32 L-Isoleucine | cytoplasm | - | - | -
PAS_chr3_0882_GLNG_Golgi_N_linked_glycosylation_I_sec_Och1p_complex: PAS chr3 0882 M8 GLNG Golgi N linked glycosylation I sec Och1p complex | 2 GDP-D-mannose + PAS_chr3_0882_M8 → 2 GDP + PAS_chr3_0882_M8_GNG_G1 | Golgi | - | - | -
PAS_chr3_0882_GLNG_Golgi_N_linked_glycosylation_II_sec_MPOLI_complex: PAS chr3 0882 M8 GLNG Golgi N linked glycosylation II sec MPOLI complex | 3.6 GDP-D-mannose + PAS_chr3_0882_M8_GNG_G1 → 3.6 GDP + PAS_chr3_0882_M8_GNG_G2 | Golgi | - | - | -
PAS_chr3_0882_GLNG_Golgi_N_linked_glycosylation_III_sec_MPoLII_complex: PAS chr3 0882 M8 GLNG Golgi N linked glycosylation III sec MPoLII complex | 12 GDP-D-mannose + PAS_chr3_0882_M8_GNG_G2 → 12 GDP + PAS_chr3_0882_M8_GNG_G3 | Golgi | - | - | -
PAS_chr3_0882_GLNG_Golgi_N_linked_glycosylation_II_sec_Mnn2pA_complex: PAS chr3 0882 M8 GLNG Golgi N linked glycosylation II sec Mnn2pA complex | 0.4 GDP-D-mannose + PAS_chr3_0882_M8_GNG_G3 → 0.4 GDP + PAS_chr3_0882_M8_GNG_G4 | Golgi | - | - | -
PAS_chr3_0882_Mature: PAS_chr3_0882_M8_GNG_G4 Mature | PAS_chr3_0882_M8_GNG_G4 → PAS_chr3_0882_M8_GNG_G4_mature | Golgi | - | - | -
PAS_chr3_0882_GLNG_Golgi_N_linked_glycosylation_II_sec_Mnn2pB_complex: PAS chr3 0882 M8 GLNG Golgi N linked glycosylation II sec Mnn2pB complex | 0.4 GDP-D-mannose + PAS_chr3_0882_M8_GNG_G3 → 0.4 GDP + PAS_chr3_0882_M8_GNG_G4 | Golgi | - | - | -
PAS_chr3_0882_GLNG_Golgi_N_linked_glycosylation_II_sec_Mnn2pC_complex: PAS chr3 0882 M8 GLNG Golgi N linked glycosylation II sec Mnn2pC complex | 0.4 GDP-D-mannose + PAS_chr3_0882_M8_GNG_G3 → 0.4 GDP + PAS_chr3_0882_M8_GNG_G4 | Golgi | - | - | -
PAS_chr3_0891_misfold_ERAD_sec_Kar2p_complex: PAS chr3 0891 ERAD misfold sec Kar2p complex | 18 ATP + 18 H2O + PAS_chr3_0891 → 18 ADP + 18 Phosphate + 18 H+ + PAS_chr3_0891_misf | endoplasmic reticulum | - | - | -
PAS_chr3_0891_ERAD2B | PAS_chr3_0891_misf → PAS_chr3_0891_misf_G1 | endoplasmic reticulum | - | - | -
PAS_chr3_0891_ERAD3B: PAS_chr3_0891_ER no real function3 | PAS_chr3_0891_misf_G1 → PAS_chr3_0891_misf_G2 | endoplasmic reticulum | - | - | -
PAS_chr3_0891_ERAD4B: PAS_chr3_0891_ER no real function4 | PAS_chr3_0891_misf_G2 → PAS_chr3_0891_misf_G3 | endoplasmic reticulum | - | - | -
PAS_chr3_0891_ERAD5B: PAS chr3 0891 GPImisfoldII | PAS_chr3_0891_misf_G3 → PAS_chr3_0891_misf_G4 | endoplasmic reticulum | - | - | -
PAS_chr3_0891_ERADL_sec_Ubc6p_Ubc7p_Yos9p_Hrd1p_Hrd3p_Der1p_Usa1p_complex: PAS_chr3_0891_Survaliancecplx formation of misfoled protein_Yos9p_Hrd3p_Hrd1p_Usa1p_Der1p | PAS_chr3_0891_misf_G4 → PAS_chr3_0891_misf_G5 | endoplasmic reticulum | - | - | -
PAS_chr3_0891_cycle_accumulation | PAS_chr3_0891_misf → PAS_chr3_0891_misf2 | endoplasmic reticulum | - | - | -
PAS_chr3_0891_cycle_accumulation_sec_acc_Kar2p_complex: PAS chr3 0891 cycle accumulation sec acc kar2p complex | 180 ATP + 180 H2O + PAS_chr3_0891_misf2 → 180 ADP + 180 Phosphate + 180 H+ + PAS_chr3_0891_misfolding_acc | endoplasmic reticulum | - | - | -
PAS_chr3_0891_ERAD7C_sec_Dsk2p_Rad23p_Uba1p_complex: PAS chr3 0891 ERAD sec Dsk2p Rad23p Uba1p complex | PAS_chr3_0891_misf_G6 → PAS_chr3_0891_misfolding | cytoplasm | - | - | -
PAS_chr3_0891_degradation_misfolding_c | PAS_chr3_0891_misfolding → PAS_chr3_0891_subunit | cytoplasm | - | - | -
r_PAS_chr3_0891_subunit_degradation | 894 H2O + 894 ATP + PAS_chr3_0891_subunit → 894 H+ + 894 Phosphate + 17 L-Glutamine + 32 L-Glutamate + 894 ADP + 11 L-Methionine + 57 L-Serine + 22 L-Alanine + 55 L-Aspartate + 32 Glycine + 46 L-Asparagine + 28 L-Arginine + 11 L-Tryptophan + 42 L-Phenylalanine + 28 L-Lysine + 29 L-Tyrosine + 45 L-Threonine + 8 L-Cysteine + 92 L-Leucine + 17 L-Histidine + 37 L-Valine + 38 L-Proline + 42 L-Isoleucine | cytoplasm | - | - | -
PAS_chr3_0891_COPII_normal_ERGL1A_sec_Sec12p_Sar1p_Sec23p_Sec24p_Erv29p_Bet1p_Bos1p_complex: PAS_chr3_0891_s_COPII_normal_ERGL1A_sec_Sec12p_Sar1p_Sec23p_Sec24p_Erv29p_Bet1p_Bos1p_complex Pre budding complex forming for soluble proteins | H2O + GTP + PAS_chr3_0891 → Phosphate + H+ + GDP + PAS_chr3_0891_COP_coated | endoplasmic reticulum | - | - | -
PAS_chr3_0891_COPII_normal_ERGL1A_sec_Sec12p_Sar1p_Shl23p_Lst1p_Erv29p_Bet1p_Bos1p_complex: PAS_chr3_0891_s_COPII_normal_ERGL1A_sec_Sec12p_Sar1p_Shl23p_Lst1p_Erv29p_Bet1p_Bos1p_complex Pre budding complex forming for soluble proteins | H2O + GTP + PAS_chr3_0891 → Phosphate + H+ + GDP + PAS_chr3_0891_COP_coated | endoplasmic reticulum | - | - | -
PAS_chr3_0891_Mature: PAS_chr3_0891 Mature | PAS_chr3_0891 → PAS_chr3_0891_mature | Golgi | - | - | -
PAS_chr3_0891_GLER3_Final_demand: PAS_chr3_0891_mature_GLER3_final demand | PAS_chr3_0891_mature → PAS_chr3_0891_folding | endoplasmic reticulum | - | - | -
sec_Mnl1p_Pdi1p_complex_formation | PAS_chr3_0891_folding + PAS_chr4_0844_folding → sec_Mnl1p_Pdi1p_complex | endoplasmic reticulum | - | - | -
PAS_chr3_0906_folding_m: PAS_chr3_0906 folding into m | PAS_chr3_0906_peptide → PAS_chr3_0906_folding | mitochondrion | - | - | -
PAS_chr3_0906_misfold_m: PAS_chr3_0906 Misfolding | PAS_chr3_0906_folding → PAS_chr3_0906_misfolding | mitochondrion | - | - | -
PAS_chr3_0906_degradation_misfolding_m: PAS_chr3_0906 Misfolding | PAS_chr3_0906_misfolding → PAS_chr3_0906_subunit | mitochondrion | - | - | -
PAS_chr3_0907_degradation_misfolding_c | PAS_chr3_0907_misfolding → PAS_chr3_0907_subunit | cytoplasm | - | - | -
r_PAS_chr3_0907_subunit_degradation | 84 H2O + 84 ATP + PAS_chr3_0907_subunit → 84 H+ + 84 Phosphate + 6 L-Glutamine + 3 L-Glutamate + 84 ADP + L-Methionine + 3 L-Serine + 6 L-Alanine + 3 L-Aspartate + 7 Glycine + 3 L-Asparagine + 3 L-Arginine + 2 L-Tryptophan + 7 L-Phenylalanine + 4 L-Lysine + 3 L-Threonine + 5 L-Leucine + 3 L-Histidine + 2 L-Valine + 2 L-Proline + 3 L-Isoleucine | cytoplasm | - | - | -
PAS_chr3_0907_GLOG_Golgi_O_linked_manosylation_I_sec_KTR_complex: PAS chr3 0907 OG M1 GLOG Golgi O linked manosylation I sec KTR complex | 2 GDP-D-mannose + PAS_chr3_0907_OG_M1 → 2 GDP + PAS_chr3_0907_OG_M1_GOG_G1 | Golgi | - | - | -
PAS_chr3_0907_Mature: PAS_chr3_0907_OG_M1_GOG_G1 Mature | PAS_chr3_0907_OG_M1_GOG_G1 → PAS_chr3_0907_OG_M1_GOG_G1_mature | Golgi | - | - | -
PAS_chr3_0911_degradation_misfolding_c | PAS_chr3_0911_misfolding → PAS_chr3_0911_subunit | cytoplasm | - | - | -
r_PAS_chr3_0911_subunit_degradation | 68 H2O + 68 ATP + PAS_chr3_0911_subunit → 68 H+ + 68 Phosphate + 2 L-Glutamine + 4 L-Glutamate + 68 ADP + L-Methionine + 3 L-Serine + 4 L-Alanine + 4 Glycine + 5 L-Asparagine + L-Arginine + 2 L-Tryptophan + L-Phenylalanine + 7 L-Lysine + 3 L-Tyrosine + 3 L-Threonine + 2 L-Cysteine + 6 L-Leucine + 4 L-Valine + 2 L-Proline | cytoplasm | - | - | -
PAS_chr3_0911_GLOG_Golgi_O_linked_manosylation_I_sec_KTR_complex: PAS chr3 0911 OG M1 GLOG Golgi O linked manosylation I sec KTR complex | 2 GDP-D-mannose + PAS_chr3_0911_OG_M1 → 2 GDP + PAS_chr3_0911_OG_M1_GOG_G1 | Golgi | - | - | -
PAS_chr3_0911_Mature: PAS_chr3_0911_OG_M1_GOG_G1 Mature | PAS_chr3_0911_OG_M1_GOG_G1 → PAS_chr3_0911_OG_M1_GOG_G1_mature | Golgi | - | - | -
PAS_chr3_0916_degradation_misfolding_c | PAS_chr3_0916_misfolding → PAS_chr3_0916_subunit | cytoplasm | - | - | -
r_PAS_chr3_0916_subunit_degradation | 400 H2O + 400 ATP + PAS_chr3_0916_subunit → 400 H+ + 400 Phosphate + 7 L-Glutamine + 7 L-Glutamate + 400 ADP + 10 L-Methionine + 31 L-Serine + 27 L-Alanine + 9 L-Aspartate + 15 Glycine + 18 L-Asparagine + 5 L-Arginine + 5 L-Tryptophan + 25 L-Phenylalanine + 20 L-Lysine + 15 L-Tyrosine + 20 L-Threonine + 4 L-Cysteine + 32 L-Leucine + 23 L-Valine + 7 L-Proline + 29 L-Isoleucine | cytoplasm | - | - | -
PAS_chr3_0916_GLNG_Golgi_N_linked_glycosylation_I_sec_Och1p_complex: PAS chr3 0916 M8 GLNG Golgi N linked glycosylation I sec Och1p complex | GDP-D-mannose + PAS_chr3_0916_M8 → GDP + PAS_chr3_0916_M8_GNG_G1 | Golgi | - | - | -
PAS_chr3_0916_GLNG_Golgi_N_linked_glycosylation_II_sec_MPOLI_complex: PAS chr3 0916 M8 GLNG Golgi N linked glycosylation II sec MPOLI complex | 1.8 GDP-D-mannose + PAS_chr3_0916_M8_GNG_G1 → 1.8 GDP + PAS_chr3_0916_M8_GNG_G2 | Golgi | - | - | -
PAS_chr3_0916_GLNG_Golgi_N_linked_glycosylation_III_sec_MPoLII_complex: PAS chr3 0916 M8 GLNG Golgi N linked glycosylation III sec MPoLII complex | 6 GDP-D-mannose + PAS_chr3_0916_M8_GNG_G2 → 6 GDP + PAS_chr3_0916_M8_GNG_G3 | Golgi | - | - | -
PAS_chr3_0916_GLNG_Golgi_N_linked_glycosylation_II_sec_Mnn2pA_complex: PAS chr3 0916 M8 GLNG Golgi N linked glycosylation II sec Mnn2pA complex | 0.2 GDP-D-mannose + PAS_chr3_0916_M8_GNG_G3 → 0.2 GDP + PAS_chr3_0916_M8_GNG_G4 | Golgi | - | - | -
PAS_chr3_0916_Mature: PAS_chr3_0916_M8_GNG_G4 Mature | PAS_chr3_0916_M8_GNG_G4 → PAS_chr3_0916_M8_GNG_G4_mature | Golgi | - | - | -
PAS_chr3_0916_GLNG_Golgi_N_linked_glycosylation_II_sec_Mnn2pB_complex: PAS chr3 0916 M8 GLNG Golgi N linked glycosylation II sec Mnn2pB complex | 0.2 GDP-D-mannose + PAS_chr3_0916_M8_GNG_G3 → 0.2 GDP + PAS_chr3_0916_M8_GNG_G4 | Golgi | - | - | -
PAS_chr3_0916_GLNG_Golgi_N_linked_glycosylation_II_sec_Mnn2pC_complex: PAS chr3 0916 M8 GLNG Golgi N linked glycosylation II sec Mnn2pC complex | 0.2 GDP-D-mannose + PAS_chr3_0916_M8_GNG_G3 → 0.2 GDP + PAS_chr3_0916_M8_GNG_G4 | Golgi | - | - | -
PAS_chr3_0922_degradation_misfolding_c | PAS_chr3_0922_misfolding → PAS_chr3_0922_subunit | cytoplasm | - | - | -
r_PAS_chr3_0922_subunit_degradation | 770 H2O + 770 ATP + PAS_chr3_0922_subunit → 770 H+ + 770 Phosphate + 22 L-Glutamine + 43 L-Glutamate + 770 ADP + 9 L-Methionine + 45 L-Serine + 26 L-Alanine + 44 L-Aspartate + 33 Glycine + 30 L-Asparagine + 25 L-Arginine + 12 L-Tryptophan + 36 L-Phenylalanine + 36 L-Lysine + 30 L-Tyrosine + 23 L-Threonine + 8 L-Cysteine + 61 L-Leucine + 13 L-Histidine + 41 L-Valine + 27 L-Proline + 30 L-Isoleucine | cytoplasm | - | - | -
PAS_chr3_0922_GLNG_Golgi_N_linked_glycosylation_I_sec_Och1p_complex: PAS chr3 0922 M8 GLNG Golgi N linked glycosylation I sec Och1p complex | GDP-D-mannose + PAS_chr3_0922_M8 → GDP + PAS_chr3_0922_M8_GNG_G1 | Golgi | - | - | -
PAS_chr3_0922_GLNG_Golgi_N_linked_glycosylation_II_sec_MPOLI_complex: PAS chr3 0922 M8 GLNG Golgi N linked glycosylation II sec MPOLI complex | 1.8 GDP-D-mannose + PAS_chr3_0922_M8_GNG_G1 → 1.8 GDP + PAS_chr3_0922_M8_GNG_G2 | Golgi | - | - | -
PAS_chr3_0922_GLNG_Golgi_N_linked_glycosylation_III_sec_MPoLII_complex: PAS chr3 0922 M8 GLNG Golgi N linked glycosylation III sec MPoLII complex | 6 GDP-D-mannose + PAS_chr3_0922_M8_GNG_G2 → 6 GDP + PAS_chr3_0922_M8_GNG_G3 | Golgi | - | - | -
PAS_chr3_0922_GLNG_Golgi_N_linked_glycosylation_II_sec_Mnn2pA_complex: PAS chr3 0922 M8 GLNG Golgi N linked glycosylation II sec Mnn2pA complex | 0.2 GDP-D-mannose + PAS_chr3_0922_M8_GNG_G3 → 0.2 GDP + PAS_chr3_0922_M8_GNG_G4 | Golgi | - | - | -
PAS_chr3_0922_Mature: PAS_chr3_0922_M8_GNG_G4 Mature | PAS_chr3_0922_M8_GNG_G4 → PAS_chr3_0922_M8_GNG_G4_mature | Golgi | - | - | -
PAS_chr3_0922_GLNG_Golgi_N_linked_glycosylation_II_sec_Mnn2pB_complex: PAS chr3 0922 M8 GLNG Golgi N linked glycosylation II sec Mnn2pB complex | 0.2 GDP-D-mannose + PAS_chr3_0922_M8_GNG_G3 → 0.2 GDP + PAS_chr3_0922_M8_GNG_G4 | Golgi | - | - | -
PAS_chr3_0922_GLNG_Golgi_N_linked_glycosylation_II_sec_Mnn2pC_complex: PAS chr3 0922 M8 GLNG Golgi N linked glycosylation II sec Mnn2pC complex | 0.2 GDP-D-mannose + PAS_chr3_0922_M8_GNG_G3 → 0.2 GDP + PAS_chr3_0922_M8_GNG_G4 | Golgi | - | - | -
PAS_chr3_0929_degradation_misfolding_c | PAS_chr3_0929_misfolding → PAS_chr3_0929_subunit | cytoplasm | - | - | -
r_PAS_chr3_0929_subunit_degradation | 1861 H2O + 1861 ATP + PAS_chr3_0929_subunit → 1861 H+ + 1861 Phosphate + 58 L-Glutamine + 98 L-Glutamate + 1861 ADP + 18 L-Methionine + 115 L-Serine + 69 L-Alanine + 109 L-Aspartate + 61 Glycine + 79 L-Asparagine + 57 L-Arginine + 20 L-Tryptophan + 74 L-Phenylalanine + 91 L-Lysine + 59 L-Tyrosine + 72 L-Threonine + 9 L-Cysteine + 152 L-Leucine + 26 L-Histidine + 89 L-Valine + 59 L-Proline + 118 L-Isoleucine | cytoplasm | - | - | -
PAS_chr3_0929_GLNG_Golgi_N_linked_glycosylation_I_sec_Och1p_complex: PAS chr3 0929 M8 GLNG Golgi N linked glycosylation I sec Och1p complex | 2 GDP-D-mannose + PAS_chr3_0929_M8 → 2 GDP + PAS_chr3_0929_M8_GNG_G1 | Golgi | - | - | -
PAS_chr3_0929_GLNG_Golgi_N_linked_glycosylation_II_sec_MPOLI_complex: PAS chr3 0929 M8 GLNG Golgi N linked glycosylation II sec MPOLI complex | 3.6 GDP-D-mannose + PAS_chr3_0929_M8_GNG_G1 → 3.6 GDP + PAS_chr3_0929_M8_GNG_G2 | Golgi | - | - | -
PAS_chr3_0929_GLNG_Golgi_N_linked_glycosylation_III_sec_MPoLII_complex: PAS chr3 0929 M8 GLNG Golgi N linked glycosylation III sec MPoLII complex | 12 GDP-D-mannose + PAS_chr3_0929_M8_GNG_G2 → 12 GDP + PAS_chr3_0929_M8_GNG_G3 | Golgi | - | - | -